Limonene and pinene degradation in Corynebacterium freiburgense DSM 45254
Subsystem of 1121360.3 (emmamglass/ProbioticsAndWomensHealth), a genome-scale metabolic model of Corynebacterium freiburgense DSM 45254. It holds 8 reactions and 6 genes.
The model file names no subsystems; reactions are grouped by the subsystem or pathway that their identifiers have in BiGG, VMH, KEGG or MetaCyc, so a group may be only a fragment of its pathway.
Identifiers like rpy:Y013_23075 are KEGG genes, often of other species, which seem to stand in for this genome's matching genes.

1. 4-isopropenyl-7-methyloxepan-2-one lactonohydrolase (rxn14136_c), EC 3.1.1.83
   (4S,7R)-4-Isopropenyl-7-methyl-2-oxo-oxepanone + H2O → (3S)-6-Hydroxy-3-isopropenyl-heptanoate + H+  (cytosol)
   Genes: rpy:Y013_23075

2. cis-2-Methyl-5-isopropylhexa-2,5-dienoyl-CoA hydro-lyase (rxn04274_c), EC 4.2.1.17
   cis-2-Methyl-5-isopropylhexa-2,5-dienoyl-CoA + H2O ⇌ 3-Hydroxy-2,6-dimethyl-5-methylene-heptanoyl-CoA  (cytosol)
   Genes: cei:CEPID_03730 or cmv:CMUST_05250 or cei:CEPID_04165

3. trans-2-Methyl-5-isopropylhexa-2,5-dienoyl-CoA hydro-lyase (rxn04275_c), EC 4.2.1.17
   trans-2-Methyl-5-isopropylhexa-2,5-dienoyl-CoA + H2O ⇌ 3-Hydroxy-2,6-dimethyl-5-methylene-heptanoyl-CoA  (cytosol)
   Genes: cei:CEPID_03730 or cmv:CMUST_05250 or cei:CEPID_04165

4. limonene,NADPH:oxygen oxidoreductase (rxn16230_c), EC 1.14.13.107
   (+)-Limonene + NADPH + O2 + H+ → Limonene oxide + H2O + NADP  (cytosol)
   Genes: paut:Pdca_35290

5. (S)-limonene,NADH:oxygen oxidoreductase (rxn16222_c), EC 1.14.13.107
   Limonene + NADH + O2 + H+ → (4S)-Limonene-1,2-epoxide + H2O + NAD  (cytosol)
   Genes: paut:Pdca_35290

6. Limonene 1,2-Monooxygenase (rxn04264_c), EC 1.14.13.107
   NADH + O2 + H+ + (+)-Limonene → H2O + NAD + Limonene oxide  (cytosol)
   Genes: paut:Pdca_35290

7. (S)-limonene,NADPH:oxygen oxidoreductase (rxn16226_c), EC 1.14.13.107
   NADPH + O2 + H+ + Limonene → H2O + NADP + (4S)-Limonene-1,2-epoxide  (cytosol)
   Genes: paut:Pdca_35290

8. Aldehyde:NAD+ oxidoreductase (rxn04234_c), EC 1.2.1.3
   Perillaldehyde + H2O + NAD ⇌ Perillic acid + NADH + 2 H+  (cytosol)
   Genes: sld:T261_0279